AGORA2 Anaerococcus prevotii DSM 20548: Cell wall biosynthesis
Organism: Anaerococcus prevotii DSM 20548
42 reactions and 10 genes.

1. R07384 (CDPEAS)
   CMP + 2 proton + Plasmenylethanolamine <=> 1-Alkenyl-2-acylglycerol + CDP-ethanolamine(1-)  (cytosol)
   Genes: g.2043.peg.190
   MetaNetX MNXR17268

2. CDP-glycerol polyglycerophosphate glycerophosphotransferase (CDPGLYCGPT)
   N-Acetyl-beta-D-mannosaminyl-1,4-N-acetyl-D- glucosaminyldiphosphoundecaprenol + 45 CDPglycerol <=> 45 CMP + 45 proton + Prenol-45n teichoic acid  (cytosol)
   MetaNetX MNXR28650

3. D-alanine-polyphosphoribitol ligase (ALAPGPL)
   45 D-alanine + 45 ATP + Prenol-45n teichoic acid => 45 AMP + 45 Water + 45 Diphosphate + Prenol-45n teichoic acid-alanine substituted  (cytosol)
   MetaNetX MNXR28649

4. Teichoic acid D-alanine substituted export (TECAAE)
   Peptidoglycan polymer (n-1 subunits) + Prenol-45n teichoic acid-alanine substituted <=> glycerol teichoic acid (n=45), linked, D-ala substituted + Undecaprenyl phosphate  (cytosol)
   MetaNetX MNXR28654

5. UDP-N-acetylglucosamine:undecaprenylphosphate N-acetylglucosamine -1-phosphate transferase (ACGAMT), EC 2.7.8.33
   UDP-N-acetyl-alpha-D-glucosamine(2-) + Undecaprenyl phosphate => UMP + Undecaprenyl diphospho N-acetyl-glucosamine  (cytosol)
   MetaNetX MNXR81467

6. Minor teichoic acid synthesis (n=30) (TECA4S)
   Water + 30 UDP-N-acetyl-D-galactosamine(2-) + 30 UDPglucose <=> minor teichoic acid (acetylgalactosamine glucose phosphate, n=30) + 30 UDP + 30 UMP  (cytosol)
   MetaNetX MNXR84311

7. phospho-N-acetylmuramoyl-pentapeptide-transferase (gamma-glutamate) (PAPPT2), EC 2.7.8.13
   UDP-N-acetylmuramoyl-L-alanyl-gamma-D-glutamyl-L-lysyl-D-alanyl-D-alanine + Undecaprenyl phosphate => Undecaprenyl-diphospho-N-acetylmuramoyl-L-alanyl-gamma-D-glutamyl-L-lysyl-D-alanyl-D-alanine + UMP  (cytosol)
   Genes: g.2043.peg.190
   MetaNetX MNXR55822

8. UDP-N-acetylglucosamine-N-acetylmuramyl-(pentapeptide)pyrophosphoryl-undecaprenol N-acetylglucosamine transferase (UAGPT2), EC 2.4.1.227
   Undecaprenyl-diphospho-N-acetylmuramoyl-L-alanyl-gamma-D-glutamyl-L-lysyl-D-alanyl-D-alanine + UDP-N-acetyl-alpha-D-glucosamine(2-) => proton + Undecaprenyl-diphospho-N-acetylmuramoyl-(N-acetylglucosamine)-L-alanyl-gamma-D-glutamyl-L-lysyl-D-alanyl-D-alanine + UDP  (cytosol)
   Genes: g.2043.peg.468
   MetaNetX MNXR55984

9. phospho-N-acetylmuramoyl-pentapeptide-transferase (meso-2,6-diaminopimelate) (PAPPT3), EC 2.7.8.13
   Undecaprenyl phosphate + UDP-N-acetylmuramoyl-L-alanyl-D-glutamyl-meso-2,6-diaminopimeloyl-D-alanyl-D-alanine => Undecaprenyl-diphospho-N-acetylmuramoyl-L-alanyl-D-glutamyl-meso-2,6-diaminopimeloyl-D-alanyl-D-alanine + UMP  (cytosol)
   Genes: g.2043.peg.190
   MetaNetX MNXR4101

10. UDP-N-acetylglucosamine-N-acetylmuramyl-(pentapeptide)pyrophosphoryl-undecaprenol N-acetylglucosamine transferase (UAGPT3), EC 2.4.1.227
   UDP-N-acetyl-alpha-D-glucosamine(2-) + Undecaprenyl-diphospho-N-acetylmuramoyl-L-alanyl-D-glutamyl-meso-2,6-diaminopimeloyl-D-alanyl-D-alanine => proton + Undecaprenyl-diphospho-N-acetylmuramoyl-(N-acetylglucosamine)-L-ala-D-glu-meso-2,6-diaminopimeloyl-D-ala-D-ala + UDP  (cytosol)
   Genes: g.2043.peg.468
   MetaNetX MNXR55985

11. Peptidoglycan subunit synthesis (PEPGLY)
   Peptidoglycan polymer (n-1 subunits) + proton + Undecaprenyl-diphospho-N-acetylmuramoyl-(N-acetylglucosamine)-L-ala-D-glu-meso-2,6-diaminopimeloyl-D-ala-D-ala => Peptidoglycan polymer (n subunits) + Carbon dioxide + Undecaprenyl diphosphate  (cytosol)
   MetaNetX MNXR67415

12. undecaprenyl-diphosphatase (UDCPDP), EC 3.6.1.27
   Water + Undecaprenyl diphosphate => proton + hydrogenphosphate + Undecaprenyl phosphate  (cytosol)
   Genes: g.2043.peg.1630
   MetaNetX MNXR55989

13. Teichoic acid glucose substituted export (TECAGE)
   Peptidoglycan polymer (n-1 subunits) + Prenol-45n teichoic acid-glucose substituted <=> glycerol teichoic acid (n=45), linked, glucose substituted + Undecaprenyl phosphate  (cytosol)
   MetaNetX MNXR28653

14. Teichoic acid unsubstituted export (TECAUE)
   Peptidoglycan polymer (n-1 subunits) + Prenol-45n teichoic acid <=> glycerol teichoic acid (n=45), linked, unsubstituted + Undecaprenyl phosphate  (cytosol)
   MetaNetX MNXR28652

15. Polyglycerol-phosphate alpha-glucosyltransferase (PGPGT)
   Prenol-45n teichoic acid + 45 UDPglucose <=> 45 proton + Prenol-45n teichoic acid-glucose substituted + 45 UDP  (cytosol)
   MetaNetX MNXR80491

16. glucosamine-1-phosphate N-acetyltransferase (G1PACT), EC 2.3.1.157
   Acetyl-CoA + D-Glucosamine 1-phosphate => N-Acetyl-D-glucosamine 1-phosphate + Coenzyme A + proton  (cytosol)
   Genes: 525919.6.1082_5_4.peg
   MetaNetX MNXR2417

17. Hexadecanoyl(palmitoyl)-glycerol-3-phosphate O-acyltransferase (HDG3PACT)
   Glycerol 3-phosphate + fa6coa,Iso-C16:0 CoA Isohexadecanoyl-CoA <=> 1-hexadecanoyl-sn-glycerol 3-phosphate + Coenzyme A  (cytosol)
   Genes: g.2043.peg.1422 and g.2043.peg.648
   MetaNetX MNXR80496

18. isoheptadecanoyl-UDP-glucosyltransferase (monoglucosyl) (IHDUDPMG)
   1,2-Diisoheptadecanoyl-sn-glycerol + UDPglucose <=> proton + Monoglucosyl-1,2 diisoheptadecanoylglycerol + UDP  (cytosol)
   MetaNetX MNXR80528

19. isoheptadecanoyl-UDP-glucosyltransferase (diglucosyl) (IHDUDPG)
   Monoglucosyl-1,2 diisoheptadecanoylglycerol + UDPglucose <=> Diglucosyl-1,2 diisoheptadecanoylglycerol + proton + UDP  (cytosol)
   MetaNetX MNXR80519

20. isoheptadecanoyl-lipoteichoic acid synthesis (n=24), linked, unsubstituted (TECA1SI17), EC 2.7.8.12
   24 CDPglycerol + Diglucosyl-1,2 diisoheptadecanoylglycerol <=> 24 CMP + 24 proton + Isoheptadecanoyllipoteichoic acid (n=24), linked, unsubstituted  (cytosol)
   MetaNetX MNXR28749

21. Isoheptadecanoyl-lipoteichoic acid synthesis n=24 linked glucose substituted (TECA2SI17)
   Isoheptadecanoyllipoteichoic acid (n=24), linked, unsubstituted + 24 UDPglucose <=> 24 proton + Isoheptadecanoyllipoteichoic acid (n=24), linked, glucose substituted + 24 UDP  (cytosol)
   MetaNetX MNXR80537

22. Isoheptadecanoyl-lipoteichoic acid synthesis n=24 unlinked D-alanine substituted (TECA3SI17)
   24 D-alanine + 24 ATP + Isoheptadecanoyllipoteichoic acid (n=24), linked, unsubstituted => 24 AMP + 24 Water + Isoheptadecanoyllipoteichoic acid (n=24), linked, D-alanine substituted + 24 Diphosphate  (cytosol)
   MetaNetX MNXR28776

23. isoheptadecanoyl-lipoteichoic acid synthesis (n=24), linked, N-acetylglucosamine substituted (TECA5SI17), EC 2.7.8.-
   Isoheptadecanoyllipoteichoic acid (n=24), linked, unsubstituted + 24 UDP-N-acetyl-alpha-D-glucosamine(2-) <=> 24 proton + Isoheptadecanoyllipoteichoic acid (n=24), linked, N-acetyl-D-glucosamine + 24 UDP  (cytosol)
   MetaNetX MNXR67457

24. phosphoglucosamine mutase (PGAMT), EC 5.4.2.10
   D-Glucosamine 1-phosphate <=> D-Glucosamine 6-phosphate  (cytosol)
   Genes: 525919.6.1265_3.peg
   MetaNetX MNXR4183

25. Stearoyl-glycerol-3-phosphate O-acyltransferase (SGAT)
   Glycerol 3-phosphate + Stearoyl-CoA (n-C18:0CoA) => 1-octadecanoyl-sn-glycerol 3-phosphate + Coenzyme A  (cytosol)
   Genes: g.2043.peg.1422 and g.2043.peg.648
   MetaNetX MNXR92341

26. Stearoyl-UDP-glucosyltransferase monoglucosyl (SUDPMGT)
   1,2-Diacyl-sn-glycerol (dioctadecanoyl, n-C18:0) + UDPglucose => proton + Monoglucosyl-1,2 distearoylglycerol + UDP  (cytosol)
   MetaNetX MNXR94335

27. Stearoyl-UDP-glucosyltransferase diglucosyl (SUDPDGT)
   Monoglucosyl-1,2 distearoylglycerol + UDPglucose => Diglucosyl-1,2 distearoylglycerol + proton + UDP  (cytosol)
   MetaNetX MNXR80518

28. stearoyl-lipoteichoic acid synthesis (n=24), linked, unsubstituted (TECA1S180), EC 2.7.8.12
   24 CDPglycerol + Diglucosyl-1,2 distearoylglycerol <=> 24 CMP + 24 proton + Stearoyllipoteichoic acid (n=24), linked, unsubstituted  (cytosol)
   MetaNetX MNXR28748

29. Stearoyl-lipoteichoic acsd synthesis n=24 linked glucose substituted (TECA2S180)
   Stearoyllipoteichoic acid (n=24), linked, unsubstituted + 24 UDPglucose <=> 24 proton + Stearoyllipoteichoic acid (n=24), linked, glucose substituted + 24 UDP  (cytosol)
   MetaNetX MNXR80536

30. Stearoyl-lipoteichoic acid synthesis n=24 unlinked D-alanine substituted (TECA3S180)
   24 D-alanine + 24 ATP + Stearoyllipoteichoic acid (n=24), linked, unsubstituted => 24 AMP + 24 Water + 24 Diphosphate + Stearoyllipoteichoic acid (n=24), linked, D-alanine substituted  (cytosol)
   MetaNetX MNXR28775

31. stearoyl-lipoteichoic acid synthesis (n=24), linked, N-acetylglucosamine substituted (TECA5S180), EC 2.7.8.-
   Stearoyllipoteichoic acid (n=24), linked, unsubstituted + 24 UDP-N-acetyl-alpha-D-glucosamine(2-) <=> 24 proton + Stearoyllipoteichoic acid (n=24), linked, N-acetyl-D-glucosamine + 24 UDP  (cytosol)
   MetaNetX MNXR67456

32. Tetradecanoyl-CoA(myristoyl)-glycerol-3-phosphate O-acyltransferase (TDG3PACT)
   Glycerol 3-phosphate + Tetradecanoyl-CoA (n-C14:0CoA) <=> 1-tetradecanoyl-sn-glycerol 3-phosphate + Coenzyme A  (cytosol)
   Genes: g.2043.peg.1422 and g.2043.peg.648
   MetaNetX MNXR28660

33. anteisoheptadecanoyl-lipoteichoic acid synthesis (n=24), linked, unsubstituted (TECA1SAI17), EC 2.7.8.12
   24 CDPglycerol + Diglucosyl-1,2 dianteisoheptadecanoylglycerol <=> Anteisoheptadecanoyllipoteichoic acid (n=24), linked, unsubstituted + 24 CMP + 24 proton  (cytosol)
   MetaNetX MNXR28750

34. Anteisoheptadecanoyl-lipoteichoic acid synthesis n=24 linked glucose substituted (TECA2SAI17)
   Anteisoheptadecanoyllipoteichoic acid (n=24), linked, unsubstituted + 24 UDPglucose <=> Anteisoheptadecanoyllipoteichoic acid (n=24), linked, glucose substituted + 24 proton + 24 UDP  (cytosol)
   MetaNetX MNXR80538

35. Anteisoheptadecanoyl-lipoteichoic acid synthesis n=24 unlinked D-alanine substituted (TECA3SAI17)
   Anteisoheptadecanoyllipoteichoic acid (n=24), linked, unsubstituted + 24 D-alanine + 24 ATP => Anteisoheptadecanoyllipoteichoic acid (n=24), linked, D-alanine substituted + 24 AMP + 24 Water + 24 Diphosphate  (cytosol)
   MetaNetX MNXR28777

36. anteisoheptadecanoyl-lipoteichoic acid synthesis (n=24), linked, N-acetylglucosamine substituted (TECA5SAI17), EC 2.7.8.-
   Anteisoheptadecanoyllipoteichoic acid (n=24), linked, unsubstituted + 24 UDP-N-acetyl-alpha-D-glucosamine(2-) <=> Anteisoheptadecanoyllipoteichoic acid (n=24), linked, N-acetyl-D-glucosamine + 24 proton + 24 UDP  (cytosol)
   MetaNetX MNXR67458

37. UDP-N-acetylenolpyruvoylglucosamine reductase (UAPGR), EC 1.1.1.158
   proton + Nicotinamide adenine dinucleotide phosphate - reduced + UDP-N-acetyl-3-O-(1-carboxyvinyl)-D-glucosamine => Nicotinamide adenine dinucleotide phosphate + UDP-N-acetylmuramate  (cytosol)
   Genes: g.2043.peg.1754
   MetaNetX MNXR55988

38. UDP-N-acetylmuramoyl-L-alanine synthetase (UAMAS), EC 6.3.2.8
   L-alanine + ATP + UDP-N-acetylmuramate => ADP + proton + hydrogenphosphate + UDP-N-acetylmuramoyl-L-alanine  (cytosol)
   MetaNetX MNXR55986

39. UDP-N-acetylmuramoyl-L-alanyl-D-glutamate synthetase (UAMAGS), EC 6.3.2.9
   ATP + D-Glutamate + UDP-N-acetylmuramoyl-L-alanine => ADP + proton + hydrogenphosphate + UDP-N-acetylmuramoyl-L-alanyl-D-glutamate  (cytosol)
   Genes: g.2043.peg.423
   MetaNetX MNXR5205

40. UDP-N-acetylmuramoyl-L-alanyl-D-glutamyl-meso-2,6-diaminopimelate synthetase (UAAGDS), EC 6.3.2.13
   meso-2,6-Diaminoheptanedioate + ATP + UDP-N-acetylmuramoyl-L-alanyl-D-glutamate => ADP + proton + hydrogenphosphate + UDP-N-acetylmuramoyl-L-alanyl-D-gamma-glutamyl-meso-2,6-diaminopimelate  (cytosol)
   MetaNetX MNXR5186

41. UDP-N-acetylmuramoyl-L-alanyl-D-glutamyl-meso-2,6-diaminopimeloyl-D-alanyl-D-alanine synthetase (UGMDDS), EC 6.3.2.15
   D-Alanyl-D-alanine + ATP + UDP-N-acetylmuramoyl-L-alanyl-D-gamma-glutamyl-meso-2,6-diaminopimelate => ADP + proton + hydrogenphosphate + UDP-N-acetylmuramoyl-L-alanyl-D-glutamyl-meso-2,6-diaminopimeloyl-D-alanyl-D-alanine  (cytosol)
   MetaNetX MNXR5251

42. Undecaprenyl diphosphate synthase (UDCPDPS), EC 2.5.1.31
   Farnesyl diphosphate + 8 Isopentenyl diphosphate => 8 Diphosphate + Undecaprenyl diphosphate  (cytosol)
   Genes: g.2043.peg.1127
   MetaNetX MNXR55990